Glycine, serine, alanine, and threonine metabolism in an organism or community that the file does not name
Subsystem of Ochrobactrum_A_rhizosphaerae_MAG_02_testmultiplegenomes (TheMEMOLab/SalmonMicrobialGenomeAtlas_SMGA), a genome-scale metabolic model of an organism or community that the file does not name. It holds 24 reactions and 36 genes.

- ammonioacetone + H2O + O2 -> Hydrogen peroxide + methylglyoxal + Ammonium in the cytosol. Aminoacetone:Oxygen Oxidoreductase (Deaminating) (Flavin-Containing) (EC 1.4.3.21, 1.4.3.4, 1.4.3.6), encoded by Ochrobactrum_A_rhizosphaerae_MAG_02__testmultiplegenomes.RAST.CDS.2671.
- L-aspartate + ATP -> 4-Phospho-L-aspartate + ADP in the cytosol. aspartate kinase, irreversible, encoded by Ochrobactrum_A_rhizosphaerae_MAG_02__testmultiplegenomes.RAST.CDS.2300.
- L-Aspartate 4-semialdehyde + NADP+ + phosphate <-> 4-Phospho-L-aspartate + H+ + NADPH in the cytosol. aspartate-semialdehyde dehydrogenase (EC 1.2.1.11), encoded by Ochrobactrum_A_rhizosphaerae_MAG_02__testmultiplegenomes.RAST.CDS.204.
- Choline sulfate + H2O -> Choline + H+ + sulfate in the cytosol. Choline sulfate sulfohydrolase (EC 3.1.6.6), encoded by Ochrobactrum_A_rhizosphaerae_MAG_02__testmultiplegenomes.RAST.CDS.946.
- Choline + NAD+ -> betaine aldehyde + H+ + NADH in the cytosol. choline dehydrogenase (EC 1.1.1, 1.1.1.1), encoded by Ochrobactrum_A_rhizosphaerae_MAG_02__testmultiplegenomes.RAST.CDS.1459 or (Ochrobactrum_A_rhizosphaerae_MAG_02__testmultiplegenomes.RAST.CDS.3658 or Ochrobactrum_A_rhizosphaerae_MAG_02__testmultiplegenomes.RAST.CDS.2650).
- betaine aldehyde + H2O + NAD+ -> glycine betaine + 2 H+ + NADH in the cytosol. betaine-aldehyde dehydrogenase (EC 1.2.1.8), encoded by Ochrobactrum_A_rhizosphaerae_MAG_02__testmultiplegenomes.RAST.CDS.1460.
- betaine aldehyde + H2O + NADP+ -> glycine betaine + 2 H+ + NADPH in the cytosol. betaine-aldehyde dehydrogenase (EC 1.2.1.8), encoded by Ochrobactrum_A_rhizosphaerae_MAG_02__testmultiplegenomes.RAST.CDS.1460.
- H+ + 3-hydroxypyruvate + NADH <-> D-glycerate + NAD+ in the cytosol. glycerate dehydrogenase, encoded by Ochrobactrum_A_rhizosphaerae_MAG_02__testmultiplegenomes.RAST.CDS.2475.
- H+ + 3-hydroxypyruvate + NADPH <-> D-glycerate + NADP+ in the cytosol. Glycerate dehydrogenase (NADP), encoded by Ochrobactrum_A_rhizosphaerae_MAG_02__testmultiplegenomes.RAST.CDS.2475.
- L-homoserine + NAD+ <-> L-Aspartate 4-semialdehyde + H+ + NADH in the cytosol. homoserine dehydrogenase (NADH), encoded by Ochrobactrum_A_rhizosphaerae_MAG_02__testmultiplegenomes.RAST.CDS.2588 or Ochrobactrum_A_rhizosphaerae_MAG_02__testmultiplegenomes.RAST.CDS.2792.
- L-homoserine + NADP+ <-> L-Aspartate 4-semialdehyde + H+ + NADPH in the cytosol. homoserine dehydrogenase (NADPH) (EC 1.1.1.3), encoded by Ochrobactrum_A_rhizosphaerae_MAG_02__testmultiplegenomes.RAST.CDS.2792 or Ochrobactrum_A_rhizosphaerae_MAG_02__testmultiplegenomes.RAST.CDS.2588.
- ATP + L-homoserine -> ADP + H+ + O-phosphonato-L-homoserine(2-) in the cytosol. homoserine kinase (EC 2.7.1.39), encoded by Ochrobactrum_A_rhizosphaerae_MAG_02__testmultiplegenomes.RAST.CDS.1501.
- H2O + O-phosphonato-L-homoserine(2-) -> phosphate + L-threonine in the cytosol. Threonine Synthase (EC 4.2.3.1), encoded by Ochrobactrum_A_rhizosphaerae_MAG_02__testmultiplegenomes.RAST.CDS.1491.
- L-threonine <-> Acetaldehyde + Glycine in the cytosol. Threonine Aldolase, encoded by Ochrobactrum_A_rhizosphaerae_MAG_02__testmultiplegenomes.RAST.CDS.1867.
- Glycine + H+ + Succinyl-CoA -> 5-Amino-4-oxopentanoate + CO2 + CoA in the cytosol. 5-aminolevulinate synthase, encoded by Ochrobactrum_A_rhizosphaerae_MAG_02__testmultiplegenomes.RAST.CDS.53 or Ochrobactrum_A_rhizosphaerae_MAG_02__testmultiplegenomes.RAST.CDS.50.
- Glycine + H+ + Lipoylprotein -> S-Aminomethyldihydrolipoylprotein + CO2 in the cytosol. glycine-cleavage complex (EC 1.4.4.2), encoded by Ochrobactrum_A_rhizosphaerae_MAG_02__testmultiplegenomes.RAST.CDS.2519.
- S-Aminomethyldihydrolipoylprotein + 5,6,7,8-Tetrahydrofolate -> Dihydrolipolprotein + 5,10-Methylenetetrahydrofolate + Ammonium in the cytosol. glycine cleavage complex (EC 2.1.2.10), encoded by Ochrobactrum_A_rhizosphaerae_MAG_02__testmultiplegenomes.RAST.CDS.2520 and (Ochrobactrum_A_rhizosphaerae_MAG_02__testmultiplegenomes.RAST.CDS.1597 or Ochrobactrum_A_rhizosphaerae_MAG_02__testmultiplegenomes.RAST.CDS.2521).
- L-serine + 5,6,7,8-Tetrahydrofolate <-> Glycine + H2O + 5,10-Methylenetetrahydrofolate in the cytosol. Glycine Hydroxymethyltransferase, Reversible (EC 2.1.2.1), encoded by Ochrobactrum_A_rhizosphaerae_MAG_02__testmultiplegenomes.RAST.CDS.927.
- L-threonine -> 2-Oxobutanoate + Ammonium in the cytosol. L-Threonine Deaminase (EC 4.3.1.19), encoded by Ochrobactrum_A_rhizosphaerae_MAG_02__testmultiplegenomes.RAST.CDS.830.
- 3-Phospho-D-glycerate + NAD+ <-> 3-phosphonatooxypyruvate(3-) + H+ + NADH in the cytosol. 3-Phospho-D-glycerateNAD+ 2-oxidoreductase, encoded by Ochrobactrum_A_rhizosphaerae_MAG_02__testmultiplegenomes.RAST.CDS.1089 or Ochrobactrum_A_rhizosphaerae_MAG_02__testmultiplegenomes.RAST.CDS.205 or Ochrobactrum_A_rhizosphaerae_MAG_02__testmultiplegenomes.RAST.CDS.2492 or Ochrobactrum_A_rhizosphaerae_MAG_02__testmultiplegenomes.RAST.CDS.2600 or Ochrobactrum_A_rhizosphaerae_MAG_02__testmultiplegenomes.RAST.CDS.1071 or Ochrobactrum_A_rhizosphaerae_MAG_02__testmultiplegenomes.RAST.CDS.1322 or Ochrobactrum_A_rhizosphaerae_MAG_02__testmultiplegenomes.RAST.CDS.3817.
- 3-phosphonatooxypyruvate(3-) + L-glutamate -> 2-Oxoglutarate + O-Phospho-L-serine in the cytosol. Phosphoserine Transaminase (EC 2.6.1.52), encoded by Ochrobactrum_A_rhizosphaerae_MAG_02__testmultiplegenomes.RAST.CDS.3816 or Ochrobactrum_A_rhizosphaerae_MAG_02__testmultiplegenomes.RAST.CDS.1322.
- H2O + O-Phospho-L-serine -> phosphate + L-serine in the cytosol. Phosphoserine Phosphatase (L-Serine) (EC 3.1.3.3), encoded by Ochrobactrum_A_rhizosphaerae_MAG_02__testmultiplegenomes.RAST.CDS.662.
- H2O + O2 + Sarcosine -> formaldehyde + Glycine + Hydrogen peroxide in the cytosol. sarcosine oxidase (EC 1.5.3.1), encoded by Ochrobactrum_A_rhizosphaerae_MAG_02__testmultiplegenomes.RAST.CDS.1648 or ((Ochrobactrum_A_rhizosphaerae_MAG_02__testmultiplegenomes.RAST.CDS.1647 or Ochrobactrum_A_rhizosphaerae_MAG_02__testmultiplegenomes.RAST.CDS.1111) and Ochrobactrum_A_rhizosphaerae_MAG_02__testmultiplegenomes.RAST.CDS.1649) or Ochrobactrum_A_rhizosphaerae_MAG_02__testmultiplegenomes.RAST.CDS.1650.
- L-Allo-threonine -> Acetaldehyde + Glycine in the cytosol. L-allo-Threonine Aldolase, encoded by Ochrobactrum_A_rhizosphaerae_MAG_02__testmultiplegenomes.RAST.CDS.1867.

Genes: Ochrobactrum_A_rhizosphaerae_MAG_02__testmultiplegenomes.RAST.CDS.2671, Ochrobactrum_A_rhizosphaerae_MAG_02__testmultiplegenomes.RAST.CDS.53, Ochrobactrum_A_rhizosphaerae_MAG_02__testmultiplegenomes.RAST.CDS.50, Ochrobactrum_A_rhizosphaerae_MAG_02__testmultiplegenomes.RAST.CDS.204, Ochrobactrum_A_rhizosphaerae_MAG_02__testmultiplegenomes.RAST.CDS.2300, Ochrobactrum_A_rhizosphaerae_MAG_02__testmultiplegenomes.RAST.CDS.1460, Ochrobactrum_A_rhizosphaerae_MAG_02__testmultiplegenomes.RAST.CDS.1459, Ochrobactrum_A_rhizosphaerae_MAG_02__testmultiplegenomes.RAST.CDS.3658, Ochrobactrum_A_rhizosphaerae_MAG_02__testmultiplegenomes.RAST.CDS.2650, Ochrobactrum_A_rhizosphaerae_MAG_02__testmultiplegenomes.RAST.CDS.946, Ochrobactrum_A_rhizosphaerae_MAG_02__testmultiplegenomes.RAST.CDS.2519, Ochrobactrum_A_rhizosphaerae_MAG_02__testmultiplegenomes.RAST.CDS.2520, Ochrobactrum_A_rhizosphaerae_MAG_02__testmultiplegenomes.RAST.CDS.1597, Ochrobactrum_A_rhizosphaerae_MAG_02__testmultiplegenomes.RAST.CDS.2521, Ochrobactrum_A_rhizosphaerae_MAG_02__testmultiplegenomes.RAST.CDS.927, Ochrobactrum_A_rhizosphaerae_MAG_02__testmultiplegenomes.RAST.CDS.2475, Ochrobactrum_A_rhizosphaerae_MAG_02__testmultiplegenomes.RAST.CDS.2588, Ochrobactrum_A_rhizosphaerae_MAG_02__testmultiplegenomes.RAST.CDS.2792, Ochrobactrum_A_rhizosphaerae_MAG_02__testmultiplegenomes.RAST.CDS.1501, Ochrobactrum_A_rhizosphaerae_MAG_02__testmultiplegenomes.RAST.CDS.1089, Ochrobactrum_A_rhizosphaerae_MAG_02__testmultiplegenomes.RAST.CDS.205, Ochrobactrum_A_rhizosphaerae_MAG_02__testmultiplegenomes.RAST.CDS.2492, Ochrobactrum_A_rhizosphaerae_MAG_02__testmultiplegenomes.RAST.CDS.2600, Ochrobactrum_A_rhizosphaerae_MAG_02__testmultiplegenomes.RAST.CDS.1071, Ochrobactrum_A_rhizosphaerae_MAG_02__testmultiplegenomes.RAST.CDS.1322, Ochrobactrum_A_rhizosphaerae_MAG_02__testmultiplegenomes.RAST.CDS.3817, Ochrobactrum_A_rhizosphaerae_MAG_02__testmultiplegenomes.RAST.CDS.3816, Ochrobactrum_A_rhizosphaerae_MAG_02__testmultiplegenomes.RAST.CDS.662, Ochrobactrum_A_rhizosphaerae_MAG_02__testmultiplegenomes.RAST.CDS.1648, Ochrobactrum_A_rhizosphaerae_MAG_02__testmultiplegenomes.RAST.CDS.1647, Ochrobactrum_A_rhizosphaerae_MAG_02__testmultiplegenomes.RAST.CDS.1111, Ochrobactrum_A_rhizosphaerae_MAG_02__testmultiplegenomes.RAST.CDS.1649, Ochrobactrum_A_rhizosphaerae_MAG_02__testmultiplegenomes.RAST.CDS.1650, Ochrobactrum_A_rhizosphaerae_MAG_02__testmultiplegenomes.RAST.CDS.1867, Ochrobactrum_A_rhizosphaerae_MAG_02__testmultiplegenomes.RAST.CDS.830, Ochrobactrum_A_rhizosphaerae_MAG_02__testmultiplegenomes.RAST.CDS.1491